UDP-N-acetyl-D-glucosamine biosynthesis I in an organism or community that the file does not name
Subsystem of Leptolyngbya_sp.O-77 (paromita98/RECONSTRUCTION-OF-GENOME-SCALE-METABOLIC-MODEL), a genome-scale metabolic model of an organism or community that the file does not name. It holds 9 reactions and 4 genes.

1. D-glucose-6-phosphate aldose-ketose-isomerase, EC 5.3.1.9
   D-glucose-6-phosphate ⇌ D-fructose-6-phosphate  (cytosol)
   Genes: NZ_AP017367_1_1253270_1251738

2. L-glutamine:D-fructose-6-phosphate isomerase (deaminating), EC 2.6.1.16, 5.3.1.19
   L-Glutamine + D-fructose-6-phosphate ⇌ L-Glutamate + D-Glucosamine phosphate  (cytosol)
   Genes: NZ_AP017367_1_1489362_1491260

3. L-glutamine:D-fructose-6-phosphate isomerase (deaminating), EC 2.6.1.16, 5.3.1.19
   L-Glutamine + 6-O-phosphonato-beta-D-fructofuranose ⇌ L-Glutamate + D-Glucosamine phosphate  (cytosol)
   Genes: NZ_AP017367_1_1489362_1491260

4. D-Glucosamine 1-phosphate 1,6-phosphomutase, EC 5.4.2.10
   D-Glucosamine1-phosphate ⇌ D-Glucosamine phosphate  (cytosol)
   Genes: NZ_AP017367_1_300004_301347

5. beta-D-Glucose 6-phosphate ketol-isomerase, EC 5.3.1.9
   beta-D-Glucose 6-phosphate ⇌ D-fructose-6-phosphate  (cytosol)
   Genes: NZ_AP017367_1_1253270_1251738

6. alpha-D-Glucose 6-phosphate ketol-isomerase, EC 5.3.1.9
   D-glucose-6-phosphate ⇌ beta-D-Glucose 6-phosphate  (cytosol)
   Genes: NZ_AP017367_1_1253270_1251738

7. Acetyl-CoA:D-glucosamine-1-phosphate N-acetyltransferase, EC 2.3.1.157
   Acetyl-CoA + D-Glucosamine1-phosphate → H+ + CoA + N-Acetyl-D-glucosamine1-phosphate  (cytosol)
   Genes: NZ_AP017367_1_1589609_1590928

8. UTP:N-acetyl-alpha-D-glucosamine-1-phosphate uridylyltransferase, EC 2.7.7.23
   UTP + N-Acetyl-D-glucosamine1-phosphate ⇌ PPi + UDP-N-acetylglucosamine  (cytosol)
   Genes: NZ_AP017367_1_1589609_1590928

9. alpha-D-Glucose 6-phosphate ketol-isomerase, EC 5.3.1.9
   6-O-phosphonato-alpha-D-glucopyranose ⇌ 6-O-phosphonato-beta-D-fructofuranose  (cytosol)
   Genes: NZ_AP017367_1_1253270_1251738

Genes: NZ_AP017367_1_1589609_1590928, NZ_AP017367_1_1489362_1491260, NZ_AP017367_1_1253270_1251738, NZ_AP017367_1_300004_301347